A KEGG organism pathway
Organism: Acinetobacter sp. DUT-2 (Prokaryotes > Bacteria > other Gammaproteobacteria > Acinetobacter)
Genes are placed on KEGG's reference pathway by orthology. The organism may not use every step.
Only part of this genome's gene assignments is listed here.

## Reaction sequence 1
1. Catechol => cis,cis-Muconate. Catechol + Oxygen <=> cis,cis-Muconate (R00817, EC 1.13.11.1). Catalysed by catechol 1,2-dioxygenase: A0J50_07965.
2. cis,cis-Muconate <=> (S)-5-Oxo-2,5-dihydrofuran-2-acetate (R06989, EC 5.5.1.1). Catalysed by muconate cycloisomerase: A0J50_07975.
3. (S)-5-Oxo-2,5-dihydrofuran-2-acetate <=> 2-Oxo-2,3-dihydrofuran-5-acetate (R06990, EC 5.3.3.4). Catalysed by muconolactone D-isomerase: A0J50_07970.
4. 2-Oxo-2,3-dihydrofuran-5-acetate => 3-Oxoadipate. 2-Oxo-2,3-dihydrofuran-5-acetate + H2O <=> 3-Oxoadipate (R02991, EC 3.1.1.24). Catalysed by 3-oxoadipate enol-lactonase: A0J50_07770, A0J50_07945.

## Further reactions
  Benzene => Phenol. Benzene + Oxygen + NADH + H+ <=> Phenol + NAD+ + H2O (R10042, EC 1.14.13.244). Catalysed by phenol/toluene 2-monooxygenase (NADH) P3/A3: A0J50_11610; phenol/toluene 2-monooxygenase (NADH) P1/A1: A0J50_11600; phenol/toluene 2-monooxygenase (NADH) P2/A2: A0J50_11605; phenol/toluene 2-monooxygenase (NADH) P4/A4: A0J50_11615; phenol/toluene 2-monooxygenase (NADH) P5/A5: A0J50_11620.
  Phenol => Catechol. Phenol + Oxygen + NADH + H+ <=> Catechol + NAD+ + H2O (R10043, EC 1.14.13.244). Catalysed by phenol/toluene 2-monooxygenase (NADH) P3/A3: A0J50_11610; phenol/toluene 2-monooxygenase (NADH) P1/A1: A0J50_11600; phenol/toluene 2-monooxygenase (NADH) P2/A2: A0J50_11605; phenol/toluene 2-monooxygenase (NADH) P4/A4: A0J50_11615; phenol/toluene 2-monooxygenase (NADH) P5/A5: A0J50_11620.
  Cyclohexane-1-carboxylate => trans-4-Hydroxycyclohexanecarboxylate. Cyclohexane-1-carboxylate + 2 Reduced ferredoxin + Oxygen + 2 H+ <=> trans-4-Hydroxycyclohexanecarboxylate + 2 Oxidized ferredoxin + H2O (R13327, EC 1.14.15.40). Catalysed by 3-phenylpropionate/trans-cinnamate dioxygenase ferredoxin reductase component: A0J50_12695, A0J50_18470.
  3-Oxoadipate => 3-Oxoadipyl-CoA. Succinyl-CoA + 3-Oxoadipate <=> Succinate + 3-Oxoadipyl-CoA (R02990, EC 2.8.3.6). Catalysed by 3-oxoadipate CoA-transferase, alpha subunit: A0J50_07750, A0J50_07960, A0J50_10700; 3-oxoadipate CoA-transferase, beta subunit: A0J50_07755, A0J50_07955.
  3-Oxoadipyl-CoA => Succinyl-CoA + Acetyl-CoA. Succinyl-CoA + Acetyl-CoA <=> CoA + 3-Oxoadipyl-CoA (R00829, EC 2.3.1.16, 2.3.1.174). Catalysed by acetyl-CoA acyltransferase: fadA (A0J50_15985); 3-oxoadipyl-CoA thiolase: A0J50_07760, A0J50_07950, A0J50_10875.
  3,4-Dihydroxybenzoate => 3-Carboxy-cis,cis-muconate. 3,4-Dihydroxybenzoate + Oxygen <=> 3-Carboxy-cis,cis-muconate (R01631, EC 1.13.11.3). Catalysed by protocatechuate 3,4-dioxygenase, alpha subunit: A0J50_07790; protocatechuate 3,4-dioxygenase, beta subunit: A0J50_07785.
  2-Carboxy-2,5-dihydro-5-oxofuran-2-acetate <=> 2-Oxo-2,3-dihydrofuran-5-acetate. 2-Carboxy-2,5-dihydro-5-oxofuran-2-acetate <=> 2-Oxo-2,3-dihydrofuran-5-acetate + CO2 (R03470, EC 4.1.1.44). Catalysed by 4-carboxymuconolactone decarboxylase: A0J50_05395, A0J50_07780.
  4-Hydroxybenzoate <=> 3,4-Dihydroxybenzoate. 4-Hydroxybenzoate + Oxygen + NADPH + H+ <=> 3,4-Dihydroxybenzoate + NADP+ + H2O (R01298, EC 1.14.13.2). Catalysed by p-hydroxybenzoate 3-monooxygenase: A0J50_10815.
  3-Hydroxypimeloyl-CoA => 3-Oxopimeloyl-CoA. 3-Hydroxypimeloyl-CoA + NAD+ <=> 3-Oxopimeloyl-CoA + NADH + H+ (R05305, EC 1.1.1.35). Catalysed by 3-hydroxyacyl-CoA dehydrogenase / enoyl-CoA hydratase / 3-hydroxybutyryl-CoA epimerase: A0J50_02955; 3-hydroxyacyl-CoA dehydrogenase / enoyl-CoA hydratase / 3-hydroxybutyryl-CoA epimerase / enoyl-CoA isomerase: fadB (A0J50_15980).
  3-Oxopimeloyl-CoA => Glutaryl-CoA. 3-Oxopimeloyl-CoA + CoA <=> Glutaryl-CoA + Acetyl-CoA (R05586, EC 2.3.1.16). Catalysed by acetyl-CoA acyltransferase: fadA.
  Crotonoyl-CoA => (S)-3-Hydroxybutanoyl-CoA. (S)-3-Hydroxybutanoyl-CoA <=> Crotonoyl-CoA + H2O (R03026, EC 4.2.1.17). Catalysed by enoyl-CoA hydratase: A0J50_10890, A0J50_17150; 3-hydroxyacyl-CoA dehydrogenase / enoyl-CoA hydratase / 3-hydroxybutyryl-CoA epimerase: A0J50_02955; 3-hydroxyacyl-CoA dehydrogenase / enoyl-CoA hydratase / 3-hydroxybutyryl-CoA epimerase / enoyl-CoA isomerase: fadB.
  (S)-3-Hydroxybutanoyl-CoA => Acetoacetyl-CoA. (S)-3-Hydroxybutanoyl-CoA + NADP+ <=> Acetoacetyl-CoA + NADPH + H+ (R01976, EC 1.1.1.157). Catalysed by 3-hydroxybutyryl-CoA dehydrogenase: A0J50_10880.
  Acetoacetyl-CoA => Acetyl-CoA. 2 Acetyl-CoA <=> CoA + Acetoacetyl-CoA (R00238, EC 2.3.1.16, 2.3.1.9). Catalysed by acetyl-CoA C-acetyltransferase: A0J50_02960, A0J50_03005, A0J50_06895, A0J50_08925; acetyl-CoA acyltransferase: fadA.
  Benzoate => (1R,6S)-1,6-Dihydroxycyclohexa-2,4-diene-1-carboxylate. Benzoate + NADH + H+ + Oxygen <=> (1R,6S)-1,6-Dihydroxycyclohexa-2,4-diene-1-carboxylate + NAD+ (R05621, EC 1.14.12.10). Catalysed by benzoate/toluate 1,2-dioxygenase subunit alpha: A0J50_11635; benzoate/toluate 1,2-dioxygenase subunit beta: A0J50_11640.
  (1R,6S)-1,6-Dihydroxycyclohexa-2,4-diene-1-carboxylate => Catechol. (1R,6S)-1,6-Dihydroxycyclohexa-2,4-diene-1-carboxylate + NAD+ <=> Catechol + NADH + CO2 + H+ (R00813, EC 1.3.1.25). Catalysed by dihydroxycyclohexadiene carboxylate dehydrogenase: A0J50_11650.
  Benzoate => (1R,6S)-1,6-Dihydroxycyclohexa-2,4-diene-1-carboxylate. Benzoate + NADPH + H+ + Oxygen <=> (1R,6S)-1,6-Dihydroxycyclohexa-2,4-diene-1-carboxylate + NADP+ (R05622, EC 1.14.12.10). Catalysed by benzoate/toluate 1,2-dioxygenase subunit alpha: A0J50_11635; benzoate/toluate 1,2-dioxygenase subunit beta: A0J50_11640.

Name of this pathway: Benzoate degradation - Acinetobacter sp. DUT-2
KEGG pathway acw00362
Class: Metabolism > Xenobiotics biodegradation and metabolism

## Modules complete in this genome
  Benzoate degradation, benzoate => catechol / methylbenzoate => methylcatechol (M00551)
  Catechol ortho-cleavage, catechol => 3-oxoadipate (M00568)
